One subsystem of GECKO model of The Consensus Genome-Scale Metabolic Model of Yeast (SchubertP/DeleteriousGenes), a genome-scale metabolic model of Saccharomyces cerevisiae S288C: 20 reactions and 13 genes.

1. 4-amino-4-deoxychorismate synthase, EC 2.6.1.85
   chorismate + L-glutamine + 0.601598 Aminodeoxychorismate synthase -> 4-amino-4-deoxychorismate + L-glutamate  (cytoplasm)
   Genes: ABZ1

2. 4-aminobenzoate synthase, EC 4.1.3.38
   4-amino-4-deoxychorismate + 1.20741 Aminodeoxychorismate lyase -> 4-aminobenzoate + H+ + pyruvate  (cytoplasm)
   Genes: ABZ2

3. dihydrofolate synthase, EC 6.3.2.12
   7,8-dihydropteroate + ATP + L-glutamate + 3.02771 Dihydrofolate synthetase -> ADP + dihydrofolic acid + H+ + phosphate  (cytoplasm)
   Genes: FOL3
   Evidence: PMID 11731153

4. dihydrofolate reductase, EC 1.5.1.3
   dihydrofolic acid + H+ + NADPH + 0.523634 Dihydrofolate reductase -> NADP(+) + THF  (cytoplasm)
   Genes: DFR1

5. tetrahydrofolate:L-glutamate gamma-ligase (ADP-forming) (iso1), EC 6.3.2.17
   ATP + L-glutamate + THF + 1.73503 Probable folylpolyglutamate synthase -> 5,6,7,8-tetrahydrofolyl-L-glutamic acid + ADP + H+ + phosphate  (cytoplasm)
   Genes: RMA1
   Evidence: PMID 10799479, 21190580

6. tetrahydrofolate:L-glutamate gamma-ligase (ADP-forming) (iso1) (rev), EC 6.3.2.17
   5,6,7,8-tetrahydrofolyl-L-glutamic acid + ADP + H+ + phosphate + 1.73503 Probable folylpolyglutamate synthase -> ATP + L-glutamate + THF  (cytoplasm)
   Genes: RMA1
   Evidence: PMID 10799479, 21190580

7. tetrahydrofolate:L-glutamate gamma-ligase (ADP-forming) (iso2), EC 6.3.2.17
   ATP + L-glutamate + THF + 1.66064 Folylpolyglutamate synthase -> 5,6,7,8-tetrahydrofolyl-L-glutamic acid + ADP + H+ + phosphate  (cytoplasm)
   Genes: MET7
   Evidence: PMID 10799479, 21190580

8. tetrahydrofolate:L-glutamate gamma-ligase (ADP-forming) (iso2) (rev), EC 6.3.2.17
   5,6,7,8-tetrahydrofolyl-L-glutamic acid + ADP + H+ + phosphate + 1.66064 Folylpolyglutamate synthase -> ATP + L-glutamate + THF  (cytoplasm)
   Genes: MET7
   Evidence: PMID 10799479, 21190580

9. dihydrofolate reductase, EC 1.5.1.3
   dihydrofolic acid [mitochondrion] + H+ [mitochondrion] + NADPH [mitochondrion] + 0.523634 Dihydrofolate reductase [cytoplasm] -> NADP(+) [mitochondrion] + THF [mitochondrion]
   Genes: DFR1

10. glycine-cleavage system (mitochondrial)
   L-glycine + THF + NAD + 0.0001 glycine cleavage complex H N6-dihydrolipoyl-L-lysine + 0.482876 Glycine cleavage system H protein, mitochondrial + 1.14261 Aminomethyltransferase, mitochondrial + 1.38776 Dihydrolipoyl dehydrogenase, mitochondrial + 5.88152 Glycine dehydrogenase -> 5,10-methylenetetrahydrofolate + NADH + ammonium + CO2  (mitochondrion)
   Genes: GCV3 and GCV1 and LPD1 and GCV2

11. GTP cyclohydrolase I, EC 3.5.4.16
   GTP + H2O + 29.9674 GTP cyclohydrolase 1 -> 7,8-dihydroneopterin 3'-triphosphate + formate + H+  (cytoplasm)
   Genes: FOL2

12. alkaline phosphatase (dihydroneopterin), EC 3.1.3.1, 3.1.3.54, 3.1.7.6
   7,8-dihydroneopterin 3'-triphosphate + 3 H2O -> 7,8-dihydroneopterin + 2 H+ + 3 phosphate  (cytoplasm)

13. dihydroneopterin triphosphate pyrophosphatase, EC 3.6.1.67
   7,8-dihydroneopterin 3'-triphosphate + H2O -> 7,8-dihydroneopterin 3'-phosphate + diphosphate + H+  (cytoplasm)

14. dihydroneopterin monophosphate dephosphorylase, EC 3.6.-.-
   7,8-dihydroneopterin 3'-phosphate + H2O -> 7,8-dihydroneopterin + phosphate  (cytoplasm)

15. dihydroneopterin aldolase, EC 2.5.1.15, 2.7.6.3, 4.1.2.25
   7,8-dihydroneopterin + 7.32331 Folic acid synthesis protein FOL1 [Includes: Dihydroneopterin aldolase -> 2-amino-6-(hydroxymethyl)-7,8-dihydropteridin-4-ol + glycolaldehyde  (mitochondrion)
   Genes: FOL1

16. 2-amino-4-hydroxy-6-hydroxymethyldihydropteridine diphosphokinase, EC 2.5.1.15, 2.7.6.3, 4.1.2.25
   2-amino-6-(hydroxymethyl)-7,8-dihydropteridin-4-ol + ATP + 8.73844 Folic acid synthesis protein FOL1 [Includes: Dihydroneopterin aldolase -> (2-amino-4-hydroxy-7,8-dihydropteridin-6-yl)methyl trihydrogen diphosphate + AMP + H+  (mitochondrion)
   Genes: FOL1

17. dihydropteroate synthase, EC 2.5.1.15, 2.7.6.3, 4.1.2.25
   (2-amino-4-hydroxy-7,8-dihydropteridin-6-yl)methyl trihydrogen diphosphate + 4-aminobenzoate + 5.44837 Folic acid synthesis protein FOL1 [Includes: Dihydroneopterin aldolase -> 7,8-dihydropteroate + diphosphate  (mitochondrion)
   Genes: FOL1

18. dihydropteroate synthase, EC 2.5.1.15, 2.7.6.3, 4.1.2.25
   2-amino-6-(hydroxymethyl)-7,8-dihydropteridin-4-ol + 4-aminobenzoate + 2.93646 Folic acid synthesis protein FOL1 [Includes: Dihydroneopterin aldolase -> 7,8-dihydropteroate + H2O  (mitochondrion)
   Genes: FOL1

19. 4a-hydroxytetrahydrobiopterin hydro-lyase, EC 4.2.1.96
   4a-Hydroxytetrahydrobiopterin + 0.96274 Putative pterin-4-alpha-carbinolamine dehydratase -> H2O + Dihydrobiopterin  (mitochondrion)
   Genes: MCO14

20. 4a-hydroxytetrahydrobiopterin hydro-lyase (rev), EC 4.2.1.96
   H2O + Dihydrobiopterin + 0.96274 Putative pterin-4-alpha-carbinolamine dehydratase -> 4a-Hydroxytetrahydrobiopterin  (mitochondrion)
   Genes: MCO14

Subsystem: Folate biosynthesis